A KEGG organism pathway
Organism: Clostridium perfringens 13 (Prokaryotes > Bacteria > Clostridia > Clostridium)
The steps and any description are KEGG's general ones. This genome's genes are matched to them by orthology.

Reaction sequence 1:
1) Acetyl-CoA <=> Acetyl phosphate. Acetyl-CoA + Orthophosphate <=> CoA + Acetyl phosphate (R00230, EC 2.3.1.8). Catalysed by phosphate acetyltransferase: CPE1725.
2) Acetyl phosphate <=> Acetate. ATP + Acetate <=> ADP + Acetyl phosphate (R00315, EC 2.7.2.1). Catalysed by acetate kinase: CPE0217, CPE1724.

Further reactions:
Acetyl-CoA => Malonyl-CoA. ATP + Acetyl-CoA + HCO3- <=> ADP + Orthophosphate + Malonyl-CoA (R00742, EC 6.4.1.2). Catalysed by acetyl-CoA carboxylase, biotin carboxylase subunit: CPE1074; acetyl-CoA carboxylase carboxyl transferase subunit alpha: CPE1076; acetyl-CoA carboxylase carboxyl transferase subunit beta: CPE1075; acetyl-CoA carboxylase biotin carboxyl carrier protein: CPE1072.
Acetoacetyl-CoA => Acetyl-CoA. 2 Acetyl-CoA <=> CoA + Acetoacetyl-CoA (R00238, EC 2.3.1.9). Catalysed by acetyl-CoA C-acetyltransferase: CPE2195.
Acetyl-CoA => Pyruvate. 2 Reduced ferredoxin + Acetyl-CoA + CO2 + 2 H+ <=> 2 Oxidized ferredoxin + Pyruvate + CoA (R01196, EC 1.2.7.1). Catalysed by pyruvate-ferredoxin/flavodoxin oxidoreductase: CPE2061.
Acetyl-CoA => Pyruvate. Pyruvate + CoA + Oxidized flavodoxin <=> Acetyl-CoA + CO2 + Reduced flavodoxin (R10866, EC 1.2.8.1). Catalysed by pyruvate-ferredoxin/flavodoxin oxidoreductase: CPE2061.
Pyruvate => Phosphoenolpyruvate. ATP + Pyruvate + Orthophosphate <=> AMP + Phosphoenolpyruvate + Diphosphate (R00206, EC 2.7.9.1). Catalysed by pyruvate, orthophosphate dikinase: CPE2011.
Phosphoenolpyruvate => Oxaloacetate. Orthophosphate + Oxaloacetate <=> H2O + Phosphoenolpyruvate + CO2 (R00345, EC 4.1.1.31). Catalysed by phosphoenolpyruvate carboxylase: CPE1094.
CO2 => CO. CO + H2O + 2 Oxidized ferredoxin <=> CO2 + 2 Reduced ferredoxin + 2 H+ (R07157, EC 1.2.7.4). Catalysed by anaerobic carbon-monoxide dehydrogenase iron sulfur subunit: CPE1796.
Formate + Tetrahydrofolate => 10-Formyltetrahydrofolate. Tetrahydrofolate + Formate + ATP <=> ADP + Orthophosphate + 10-Formyltetrahydrofolate (R00943, EC 6.3.4.3). Catalysed by formate--tetrahydrofolate ligase: CPE2469.
10-Formyltetrahydrofolate => 5,10-Methenyltetrahydrofolate. 5,10-Methenyltetrahydrofolate + H2O <=> 10-Formyltetrahydrofolate + H+ (R01655, EC 3.5.4.9). Catalysed by methylenetetrahydrofolate dehydrogenase (NADP+) / methenyltetrahydrofolate cyclohydrolase: CPE1823; methenyltetrahydrofolate cyclohydrolase: CPE1868.
5,10-Methenyltetrahydrofolate => 5,10-Methylenetetrahydrofolate. 5,10-Methylenetetrahydrofolate + NADP+ <=> 5,10-Methenyltetrahydrofolate + NADPH (R01220, EC 1.5.1.5). Catalysed by methylenetetrahydrofolate dehydrogenase (NADP+) / methenyltetrahydrofolate cyclohydrolase: CPE1823.

The pathway described above: Carbon fixation pathways in prokaryotes - Clostridium perfringens 13
KEGG pathway cpe00720
Class: Metabolism > Energy metabolism

Modules complete in this genome:
Phosphate acetyltransferase-acetate kinase pathway, acetyl-CoA => acetate (M00579)
